Lactobacillus sakei strain RI-493 (Tjmoutinho/Lactobacillus): Reactions with no subsystem (part 2 of 2)
Organism: Latilactobacillus sakei
261 reactions and 192 genes.

- NADH + H+ + 8-methyl-trans-dec-2-enoyl-ACP → NAD + 8-methyl-decanoyl-ACP in the cytosol. 8-methyl-trans-dec-2-enoyl-ACP:NAD+ oxidoreductase (A-specific) (EC 1.3.1.0), encoded by 1599__SBML_DOTASBML_DOT__peg_._1845.
- Malonyl-acyl-carrierprotein- + 8-methyl-decanoyl-ACP → CO2 + ACP + 10-methyl-3-oxo-dodecanoyl-ACP in the cytosol. 8-methyl-decanoyl-ACP:malonyl-[acyl-carrier-protein] C-acyltransferase (decarboxylating) (EC 2.3.1.0), encoded by 1599__SBML_DOTASBML_DOT__peg_._1831 and 1599__SBML_DOTASBML_DOT__peg_._1839.
- NADPH + H+ + 10-methyl-3-oxo-dodecanoyl-ACP → NADP + 10-methyl-3-hydroxy-dodecanoyl-ACP in the cytosol. 10-methyl-3-oxo-dodecanoyl-ACP:NADP+ oxidoreductase (EC 1.1.1.0), no gene assigned.
- 10-methyl-3-hydroxy-dodecanoyl-ACP → H2O + 10-methyl-trans-dodec-2-enoyl-ACP in the cytosol. 10-methyl-3-hydroxy-dodecanoyl-ACP hydro-lyase (EC 4.2.1.0), no gene assigned.
- NADH + H+ + 10-methyl-trans-dodec-2-enoyl-ACP → NAD + 10-methyl-dodecanoyl-ACP in the cytosol. 10-methyl-trans-dodec-2-enoyl-ACP:NAD+ oxidoreductase (A-specific) (EC 1.3.1.0), encoded by 1599__SBML_DOTASBML_DOT__peg_._1845.
- Malonyl-acyl-carrierprotein- + 10-methyl-dodecanoyl-ACP → CO2 + ACP + 12-methyl-3-oxo-tetra-decanoyl-ACP in the cytosol. 10-methyl-dodecanoyl-ACP:malonyl-[acyl-carrier-protein] C-acyltransferase (decarboxylating) (EC 2.3.1.0), encoded by 1599__SBML_DOTASBML_DOT__peg_._1831 and 1599__SBML_DOTASBML_DOT__peg_._1839.
- NADPH + H+ + 12-methyl-3-oxo-tetra-decanoyl-ACP → NADP + 12-methyl-3-hydroxy-tetra-decanoyl-ACP in the cytosol. 12-methyl-3-oxo-tetra-decanoyl-ACP:NADP+ oxidoreductase (EC 1.1.1.0), no gene assigned.
- 12-methyl-3-hydroxy-tetra-decanoyl-ACP → H2O + 12-methyl-trans-tetra-dec-2-enoyl-ACP in the cytosol. 12-methyl-3-hydroxy-tetra-decanoyl-ACP hydro-lyase (EC 4.2.1.0), no gene assigned.
- NADH + H+ + 12-methyl-trans-tetra-dec-2-enoyl-ACP → NAD + 12-methyl-tetra-decanoyl-ACP in the cytosol. 12-methyl-trans-tetra-dec-2-enoyl-ACP:NAD+ oxidoreductase (A-specific) (EC 1.3.1.0), encoded by 1599__SBML_DOTASBML_DOT__peg_._1845.
- Malonyl-acyl-carrierprotein- + 12-methyl-tetra-decanoyl-ACP → CO2 + ACP + 14-methyl-3-oxo-hexa-decanoyl-ACP in the cytosol. 12-methyl-tetra-decanoyl-ACP:malonyl-[acyl-carrier-protein] C-acyltransferase (decarboxylating) (EC 2.3.1.0), encoded by 1599__SBML_DOTASBML_DOT__peg_._1831 and 1599__SBML_DOTASBML_DOT__peg_._1839.
- NADPH + H+ + 14-methyl-3-oxo-hexa-decanoyl-ACP → NADP + 14-methyl-3-hydroxy-hexa-decanoyl-ACP in the cytosol. 14-methyl-3-oxo-hexa-decanoyl-ACP:NADP+ oxidoreductase (EC 1.1.1.0), no gene assigned.
- 14-methyl-3-hydroxy-hexa-decanoyl-ACP → H2O + 14-methyl-trans-hexa-dec-2-enoyl-ACP in the cytosol. 14-methyl-3-hydroxy-hexa-decanoyl-ACP hydro-lyase (EC 4.2.1.0), no gene assigned.
- NADH + H+ + 14-methyl-trans-hexa-dec-2-enoyl-ACP → NAD + 14-methyl-hexa-decanoyl-ACP in the cytosol. 14-methyl-trans-hexa-dec-2-enoyl-ACP:NAD+ oxidoreductase (A-specific) (EC 1.3.1.0), encoded by 1599__SBML_DOTASBML_DOT__peg_._1845.
- → DNA replication in the cytosol. DNA replication, encoded by (1599__SBML_DOTASBML_DOT__peg_._1097 or 1599__SBML_DOTASBML_DOT__peg_._442) and (1599__SBML_DOTASBML_DOT__peg_._1510 or 1599__SBML_DOTASBML_DOT__peg_._1757) and 1599__SBML_DOTASBML_DOT__peg_._1508 and 1599__SBML_DOTASBML_DOT__peg_._1511 and 1599__SBML_DOTASBML_DOT__peg_._1523 and 1599__SBML_DOTASBML_DOT__peg_._1549 and 1599__SBML_DOTASBML_DOT__peg_._1559 and 1599__SBML_DOTASBML_DOT__peg_._1560 and 1599__SBML_DOTASBML_DOT__peg_._1568 and 1599__SBML_DOTASBML_DOT__peg_._1603 and 1599__SBML_DOTASBML_DOT__peg_._1649 and 1599__SBML_DOTASBML_DOT__peg_._1655 and 1599__SBML_DOTASBML_DOT__peg_._1955 and 1599__SBML_DOTASBML_DOT__peg_._238 and 1599__SBML_DOTASBML_DOT__peg_._240 and 1599__SBML_DOTASBML_DOT__peg_._241 and 1599__SBML_DOTASBML_DOT__peg_._244 and 1599__SBML_DOTASBML_DOT__peg_._245 and 1599__SBML_DOTASBML_DOT__peg_._576.
- ATP + H+ + ribose-5-phosphate ⇌ ADP + Ribose 1,5-bisphosphate in the cytosol. ATP:D-ribose-5-phosphate 1-phosphotransferase (EC 2.7.1.18), encoded by 1599__SBML_DOTASBML_DOT__peg_._1436.
- 24 UDP-glucose + Isopentadecanoyllipoteichoic acid (n=24), linked, unsubstituted ⇌ 24 UDP + Isopentadecanoyllipoteichoic acid (n=24), linked, glucose substituted in the cytosol. isopentadecanoyl-lipoteichoic acid synthesis (n=24), linked, glucose substituted (EC 2.4.1.52), encoded by 1599__SBML_DOTASBML_DOT__peg_._1119.
- CTP + 1,2-diisohexadecanoyl-sn-glycerol 3-phosphate ⇌ PPi + H+ + CDP-1,2-diisohexadecanoylglycerol in the cytosol. isohexadecanoyl-phosphatidate cytidylyltransferase (EC 2.7.7.41), encoded by 1599__SBML_DOTASBML_DOT__peg_._261.
- CMP-N-acetylneuraminate + GT1a ⇌ CMP + H+ + GQ1 in the cytosol. rxn03463 (EC 2.4.99.8), encoded by 1599__SBML_DOTASBML_DOT__peg_._1964.
- Neu5Ac + GT1b ⇌ H2O + GQ1 in the cytosol. Acylneuraminyl hydrolase (EC 3.2.1.18), encoded by 1599__SBML_DOTASBML_DOT__peg_._1777.
- H2O + LACT ⇌ D-Glucose + Galactose in the cytosol. Lactose galactohydrolase (EC 3.2.1.108, 3.2.1.23), encoded by 1599__SBML_DOTASBML_DOT__peg_._319 or 1599__SBML_DOTASBML_DOT__peg_._320.
- 2 H+ + 2 Glucose-1-phosphate ⇌ D-Glucose + D-glucose-1,6-biphosphate in the cytosol. D-Glucose-1-phosphate:D-glucose-1-phosphate 6-phosphotransferase (EC 2.7.1.41), encoded by 1599__SBML_DOTASBML_DOT__peg_._1142.
- D-Glucose ⇌ D-Fructose in the cytosol. D-glucose aldose-ketose-isomerase (EC 5.3.1.5), encoded by 1599__SBML_DOTASBML_DOT__peg_._1789 or 1599__SBML_DOTASBML_DOT__peg_._788.
- ATP + D-Fructose ⇌ ADP + H+ + D-fructose-6-phosphate in the cytosol. ATP:D-fructose 6-phosphotransferase (EC 2.7.1.1, 2.7.1.4), encoded by 1599__SBML_DOTASBML_DOT__peg_._1260.
- ITP + D-fructose-6-phosphate ⇌ H+ + IDP + D-fructose-1,6-bisphosphate in the cytosol. ITP:D-fructose-6-phosphate 1-phosphotransferase (EC 2.7.1.11), encoded by 1599__SBML_DOTASBML_DOT__peg_._1276.
- UTP + D-fructose-6-phosphate ⇌ UDP + H+ + D-fructose-1,6-bisphosphate in the cytosol. UTP:D-fructose-6-phosphate 1-phosphotransferase (EC 2.7.1.11), encoded by 1599__SBML_DOTASBML_DOT__peg_._1276.
- ADP + D-fructose-6-phosphate ⇌ AMP + 2 H+ + D-fructose-1,6-bisphosphate in the cytosol. ADP:D-fructose-6-phosphate 1-phosphotransferase (EC 2.7.1.146), encoded by 1599__SBML_DOTASBML_DOT__peg_._1932.
- CTP + D-fructose-6-phosphate ⇌ H+ + CDP + D-fructose-1,6-bisphosphate in the cytosol. CTP:D-fructose-6-phosphate 1-phosphotransferase (EC 2.7.1.11), encoded by 1599__SBML_DOTASBML_DOT__peg_._1276.
- D-mannose-6-phosphate ⇌ D-fructose-6-phosphate in the cytosol. D-mannose-6-phosphate aldose-ketose-isomerase (EC 5.3.1.8), encoded by 1599__SBML_DOTASBML_DOT__peg_._804.
- D-glucose-6-phosphate ⇌ D-fructose-6-phosphate in the cytosol. D-glucose-6-phosphate aldose-ketose-isomerase (EC 5.3.1.9), encoded by 1599__SBML_DOTASBML_DOT__peg_._1789 or 1599__SBML_DOTASBML_DOT__peg_._788.
- H2O + alpha-Methyl-D-glucoside ⇌ D-Glucose + Methanol in the cytosol. beta-glucosidase (methyl-alpha-D-glucoside) (EC 3.2.1.21), encoded by 1599__SBML_DOTASBML_DOT__peg_._1777.
- H2O + beta-Methylglucoside ⇌ D-Glucose + Methanol in the cytosol. beta-glucosidase (EC 3.2.1.21), encoded by 1599__SBML_DOTASBML_DOT__peg_._1777.
- ATP + Nucleoside phosphate ⇌ ADP + NDP in the cytosol. ATP:nucleoside-phosphate phosphotransferase (EC 2.7.4.4), encoded by 1599__SBML_DOTASBML_DOT__peg_._1958.
- 24 ATP + 24 D-Alanine + Myristoyllipoteichoic acid (n=24), linked, unsubstituted → 24 PPi + 24 AMP + 50 H+ + Myristoyllipoteichoic acid (n=24), linked, D-alanine substituted in the cytosol. myristoyl-lipoteichoic acid synthesis (n=24), unlinked, D-alanine substituted, encoded by 1599__SBML_DOTASBML_DOT__peg_._1212.
- CTP + 1,2-ditetradec-7-enoyl-sn-glycerol 3-phosphate ⇌ PPi + H+ + CDP-1,2-ditetradec-7-enoylglycerol in the cytosol. CDP-diacylglycerol synthetase (n-C14:1) (EC 2.7.7.41), encoded by 1599__SBML_DOTASBML_DOT__peg_._261.
- NADH + H+ + 2-Demethylmenaquinone 8 → NAD + 2-Demethylmenaquinol 8 in the cytosol. quinone reductase (EC 1.6.5.2, 1.6.5.3), encoded by 1599__SBML_DOTASBML_DOT__peg_._1750 or 1599__SBML_DOTASBML_DOT__peg_._178.
- ATP + Volemulose ⇌ ADP + Sedoheptulose 1-phosphate in the cytosol. ATP:sedoheptulose 1-phosphotransferase (EC 2.7.1.3), encoded by 1599__SBML_DOTASBML_DOT__peg_._1372.
- NADH + 2 H+ + Riboflavin ⇌ NAD + Reduced riboflavin in the cytosol. reduced-riboflavin:NAD+ oxidoreductase (EC 1.5.1.30, 1.5.1.41), encoded by 1599__SBML_DOTASBML_DOT__peg_._1967.
- H+ + ALCTT → CO2 + ACTN in the cytosol. 2-Acetolactate carboxy-lyase (EC 4.1.1.5), encoded by 1599__SBML_DOTASBML_DOT__peg_._1516.
- NAD + TTP ⇌ NADP + H+ + dTDP in the cytosol. NAD kinase (dTTP) (EC 2.7.1.23), encoded by 1599__SBML_DOTASBML_DOT__peg_._616.
- H2O + gly-pro-L → Glycine + L-Proline in the cytosol. methionyl aminopeptidase, encoded by 1599__SBML_DOTASBML_DOT__peg_._479.
- CTP + 1,2-diisotetradecanoyl-sn-glycerol 3-phosphate ⇌ PPi + H+ + CDP-1,2-diisotetradecanoylglycerol in the cytosol. isotetradecanoyl-phosphatidate cytidylyltransferase (EC 2.7.7.41), encoded by 1599__SBML_DOTASBML_DOT__peg_._261.
- L-Lactate + Ubiquinone-8 → Pyruvate + Ubiquinol-8 in the cytosol. lactate oxidation (EC 1.1.2.3), encoded by 1599__SBML_DOTASBML_DOT__peg_._1047 or 1599__SBML_DOTASBML_DOT__peg_._1403.
- TPP + ALCTT ⇌ Pyruvate + 2-Hydroxyethyl-ThPP in the cytosol. 2-Acetolactate pyruvate-lyase (carboxylating) (EC 2.2.1.6), encoded by 1599__SBML_DOTASBML_DOT__peg_._1517.
- H2O + H+ + Biuret ⇌ CO2 + NH3 + Urea in the cytosol. Biuret amidohydrolase (EC 3.5.1.84), encoded by 1599__SBML_DOTASBML_DOT__peg_._1622 or 1599__SBML_DOTASBML_DOT__peg_._503.
- 24 ATP + 24 D-Alanine + Isopentadecanoyllipoteichoic acid (n=24), linked, unsubstituted → 24 PPi + 24 AMP + 48 H+ + Isopentadecanoyllipoteichoic acid (n=24), linked, D-alanine substituted in the cytosol. isopentadecanoyl-lipoteichoic acid synthesis (n=24), unlinked, D-alanine substituted, encoded by 1599__SBML_DOTASBML_DOT__peg_._1212.
- NADH + H+ + 14-methyl-trans-pentadec-2-enoyl-ACP → NAD + 14-methyl-pentadecanoyl-ACP in the cytosol. 14-methyl-trans-pentadec-2-enoyl-ACP:NAD+ oxidoreductase (A-specific) (EC 1.3.1.0), encoded by 1599__SBML_DOTASBML_DOT__peg_._1845.
- ATP + NH3 + Undecaprenyl-diphospho-N-acetylmuramoyl-(N-acetylglucosamine)-L-alanyl-D-glutamyl-L-lysyl-D-alanyl-D-alanine → ADP + Phosphate + H+ + Undecaprenyl-diphospho-N-acetylmuramoyl-(N-acetylglucosamine)-L-alanyl-D-glutaminyl-L-lysyl-D-alanyl-D-alanine in the cytosol. Undecaprenyl-diphospho-N-acetylmuramoyl-(N-acetylglucosamine)- (EC 6.3.1.2), encoded by 1599__SBML_DOTASBML_DOT__peg_._701.
- NADH + H+ + 10-methyl-trans-undec-2-enoyl-ACP → NAD + 10-methyl-undecanoyl-ACP in the cytosol. 10-methyl-trans-undec-2-enoyl-ACP:NAD+ oxidoreductase (A-specific) (EC 1.3.1.0), encoded by 1599__SBML_DOTASBML_DOT__peg_._1845.
- Malonyl-acyl-carrierprotein- + 10-methyl-undecanoyl-ACP → CO2 + ACP + 12-methyl-3-oxo-tridecanoyl-ACP in the cytosol. 10-methyl-undecanoyl-ACP:malonyl-[acyl-carrier-protein] C-acyltransferase (decarboxylating) (EC 2.3.1.0), encoded by 1599__SBML_DOTASBML_DOT__peg_._1831 and 1599__SBML_DOTASBML_DOT__peg_._1839.
- NADH + H+ + 6-methyl-trans-hept-2-enoyl-ACP → NAD + 6-methyl-heptanoyl-ACP in the cytosol. 6-methyl-trans-hept-2-enoyl-ACP:NAD+ oxidoreductase (A-specific) (EC 1.3.1.0), encoded by 1599__SBML_DOTASBML_DOT__peg_._1845.
- Malonyl-acyl-carrierprotein- + 6-methyl-heptanoyl-ACP → CO2 + ACP + 8-methyl-3-oxo-nonanoyl-ACP in the cytosol. 6-methyl-heptanoyl-ACP:malonyl-[acyl-carrier-protein] C-acyltransferase (decarboxylating) (EC 2.3.1.0), encoded by 1599__SBML_DOTASBML_DOT__peg_._1831 and 1599__SBML_DOTASBML_DOT__peg_._1839.
- H+ + dATP + GMP ⇌ GDP + dADP in the cytosol. guanylate kinase (GMP:dATP), encoded by 1599__SBML_DOTASBML_DOT__peg_._1958.
- NAD + 5beta-Cholestane-3alpha,7alpha,26-triol ⇌ NADH + H+ + 3alpha,7alpha-Dihydroxy-5beta-cholestan-26-al in the cytosol. rxn03282 (EC 1.1.1.1), encoded by 1599__SBML_DOTASBML_DOT__peg_._1192 or 1599__SBML_DOTASBML_DOT__peg_._201 or 1599__SBML_DOTASBML_DOT__peg_._327 or 1599__SBML_DOTASBML_DOT__peg_._878.
- → RNA transcription in the cytosol. RNA transcription, encoded by 1599__SBML_DOTASBML_DOT__peg_._124 and 1599__SBML_DOTASBML_DOT__peg_._1507 and 1599__SBML_DOTASBML_DOT__peg_._1697 and 1599__SBML_DOTASBML_DOT__peg_._247 and 1599__SBML_DOTASBML_DOT__peg_._53 and 1599__SBML_DOTASBML_DOT__peg_._54 and 1599__SBML_DOTASBML_DOT__peg_._647 and 1599__SBML_DOTASBML_DOT__peg_._957 and 1599__SBML_DOTASBML_DOT__peg_._958.
- CTP + 1,2-didodecanoyl-sn-glycerol 3-phosphate ⇌ PPi + H+ + CDP-1,2-didodecanoylglycerol in the cytosol. CDP-diacylglycerol synthetase (n-C12:0) (EC 2.7.7.41), encoded by 1599__SBML_DOTASBML_DOT__peg_._261.
- 24 ATP + 24 D-Alanine + Isotetradecanoyllipoteichoic acid (n=24), linked, unsubstituted → 24 PPi + 24 AMP + 48 H+ + Isotetradecanoyllipoteichoic acid (n=24), linked, D-alanine substituted in the cytosol. isotetradecanoyl-lipoteichoic acid synthesis (n=24), unlinked, D-alanine substituted, encoded by 1599__SBML_DOTASBML_DOT__peg_._1212.
- H2O + Ala-Leu → L-Alanine + L-Leucine in the cytosol. aminopeptidase (EC 3.4.13.18), encoded by 1599__SBML_DOTASBML_DOT__peg_._479.
- NAD + Secondary alcohol ⇌ NADH + H+ + Ketone in the cytosol. Secondary_alcohol:NAD+ oxidoreductase (EC 1.1.1.1), encoded by 1599__SBML_DOTASBML_DOT__peg_._1192 or 1599__SBML_DOTASBML_DOT__peg_._201 or 1599__SBML_DOTASBML_DOT__peg_._327 or 1599__SBML_DOTASBML_DOT__peg_._878.
- 24 UDP-glucose + Myristoyllipoteichoic acid (n=24), linked, unsubstituted ⇌ 24 UDP + Myristoyllipoteichoic acid (n=24), linked, glucose substituted in the cytosol. myristoyl-lipoteichoic acid synthesis (n=24), linked, glucose substituted (EC 2.4.1.52), encoded by 1599__SBML_DOTASBML_DOT__peg_._1119.
- → Protein biosynthesis in the cytosol. Protein biosynthesis, encoded by (1599__SBML_DOTASBML_DOT__peg_._1168 or 1599__SBML_DOTASBML_DOT__peg_._979) and (1599__SBML_DOTASBML_DOT__peg_._355 or 1599__SBML_DOTASBML_DOT__peg_._713) and (1599__SBML_DOTASBML_DOT__peg_._551 or 1599__SBML_DOTASBML_DOT__peg_._776) and 1599__SBML_DOTASBML_DOT__peg_._1035 and 1599__SBML_DOTASBML_DOT__peg_._1040 and 1599__SBML_DOTASBML_DOT__peg_._1068 and 1599__SBML_DOTASBML_DOT__peg_._1143 and 1599__SBML_DOTASBML_DOT__peg_._1200 and 1599__SBML_DOTASBML_DOT__peg_._1273 and 1599__SBML_DOTASBML_DOT__peg_._1468 and 1599__SBML_DOTASBML_DOT__peg_._1472 and 1599__SBML_DOTASBML_DOT__peg_._1481 and 1599__SBML_DOTASBML_DOT__peg_._1573 and 1599__SBML_DOTASBML_DOT__peg_._1601 and 1599__SBML_DOTASBML_DOT__peg_._1602 and 1599__SBML_DOTASBML_DOT__peg_._1640 and 1599__SBML_DOTASBML_DOT__peg_._1663 and 1599__SBML_DOTASBML_DOT__peg_._1677 and 1599__SBML_DOTASBML_DOT__peg_._1678 and 1599__SBML_DOTASBML_DOT__peg_._1686 and 1599__SBML_DOTASBML_DOT__peg_._1693 and 1599__SBML_DOTASBML_DOT__peg_._1694 and 1599__SBML_DOTASBML_DOT__peg_._190 and 1599__SBML_DOTASBML_DOT__peg_._1947 and 1599__SBML_DOTASBML_DOT__peg_._1954 and 1599__SBML_DOTASBML_DOT__peg_._1971 and 1599__SBML_DOTASBML_DOT__peg_._1973 and 1599__SBML_DOTASBML_DOT__peg_._235 and 1599__SBML_DOTASBML_DOT__peg_._237 and 1599__SBML_DOTASBML_DOT__peg_._239 and 1599__SBML_DOTASBML_DOT__peg_._246 and 1599__SBML_DOTASBML_DOT__peg_._255 and 1599__SBML_DOTASBML_DOT__peg_._307 and 1599__SBML_DOTASBML_DOT__peg_._308 and 1599__SBML_DOTASBML_DOT__peg_._350 and 1599__SBML_DOTASBML_DOT__peg_._380 and 1599__SBML_DOTASBML_DOT__peg_._393 and 1599__SBML_DOTASBML_DOT__peg_._431 and 1599__SBML_DOTASBML_DOT__peg_._435 and 1599__SBML_DOTASBML_DOT__peg_._446 and 1599__SBML_DOTASBML_DOT__peg_._447 and 1599__SBML_DOTASBML_DOT__peg_._448 and 1599__SBML_DOTASBML_DOT__peg_._552 and 1599__SBML_DOTASBML_DOT__peg_._571 and 1599__SBML_DOTASBML_DOT__peg_._572 and 1599__SBML_DOTASBML_DOT__peg_._575 and 1599__SBML_DOTASBML_DOT__peg_._595 and 1599__SBML_DOTASBML_DOT__peg_._609 and 1599__SBML_DOTASBML_DOT__peg_._646 and 1599__SBML_DOTASBML_DOT__peg_._648 and 1599__SBML_DOTASBML_DOT__peg_._649 and 1599__SBML_DOTASBML_DOT__peg_._961 and 1599__SBML_DOTASBML_DOT__peg_._962 and 1599__SBML_DOTASBML_DOT__peg_._965 and 1599__SBML_DOTASBML_DOT__peg_._966 and 1599__SBML_DOTASBML_DOT__peg_._967 and 1599__SBML_DOTASBML_DOT__peg_._968 and 1599__SBML_DOTASBML_DOT__peg_._969 and 1599__SBML_DOTASBML_DOT__peg_._970 and 1599__SBML_DOTASBML_DOT__peg_._971 and 1599__SBML_DOTASBML_DOT__peg_._972 and 1599__SBML_DOTASBML_DOT__peg_._973 and 1599__SBML_DOTASBML_DOT__peg_._974 and 1599__SBML_DOTASBML_DOT__peg_._975 and 1599__SBML_DOTASBML_DOT__peg_._976 and 1599__SBML_DOTASBML_DOT__peg_._977 and 1599__SBML_DOTASBML_DOT__peg_._978 and 1599__SBML_DOTASBML_DOT__peg_._980 and 1599__SBML_DOTASBML_DOT__peg_._981 and 1599__SBML_DOTASBML_DOT__peg_._982 and 1599__SBML_DOTASBML_DOT__peg_._983 and 1599__SBML_DOTASBML_DOT__peg_._984 and 1599__SBML_DOTASBML_DOT__peg_._985.
- CTP + 1,2-dihexadec-9-enoyl-sn-glycerol 3-phosphate ⇌ PPi + H+ + CDP-1,2-dihexadec-9-enoylglycerol in the cytosol. CDP-diacylglycerol synthetase (n-C16:1) (EC 2.7.7.41), encoded by 1599__SBML_DOTASBML_DOT__peg_._261.
- H2O + GM2 ⇌ Neu5Ac + GA2 in the cytosol. rxn06752 (EC 3.2.1.18), encoded by 1599__SBML_DOTASBML_DOT__peg_._1777.
- Neu5Ac + LacCer ⇌ H2O + GM3 in the cytosol. rxn06394 (EC 3.2.1.18), encoded by 1599__SBML_DOTASBML_DOT__peg_._1777.
- H2O + GT1b ⇌ Neu5Ac + GD1b in the cytosol. rxn03467 (EC 3.2.1.18), encoded by 1599__SBML_DOTASBML_DOT__peg_._1777.
- Neu5Ac + GM1 ⇌ H2O + GD1a in the cytosol. rxn06760 (EC 3.2.1.18), encoded by 1599__SBML_DOTASBML_DOT__peg_._1777.
- CMP-N-acetylneuraminate + GD1a ⇌ CMP + H+ + GT1b in the cytosol. rxn03185 (EC 2.4.99.8), encoded by 1599__SBML_DOTASBML_DOT__peg_._1964.
- CMP-N-acetylneuraminate + GM1 ⇌ CMP + H+ + GD1b in the cytosol. rxn06759 (EC 2.4.99.8), encoded by 1599__SBML_DOTASBML_DOT__peg_._1964.
- CTP + 1,2-dianteisopentadecanoyl-sn-glycerol 3-phosphate ⇌ PPi + H+ + CDP-1,2-dianteisopentadecanoylglycerol in the cytosol. anteisopentadecanoyl-phosphatidate cytidylyltransferase (EC 2.7.7.41), encoded by 1599__SBML_DOTASBML_DOT__peg_._261.
- 24 ATP + 24 D-Alanine + Palmitoyllipoteichoic acid (n=24), linked, unsubstituted → 24 PPi + 24 AMP + 48 H+ + Palmitoyllipoteichoic acid (n=24), linked, D-alanine substituted in the cytosol. palmitoyl-lipoteichoic acid synthesis (n=24), unlinked, D-alanine substituted, encoded by 1599__SBML_DOTASBML_DOT__peg_._1212.
- 24 ATP + 24 D-Alanine + Isohexadecanoyllipoteichoic acid (n=24), linked, unsubstituted → 24 PPi + 24 AMP + 48 H+ + Isohexadecanoyllipoteichoic acid (n=24), linked, D-alanine substituted in the cytosol. isohexadecanoyl-lipoteichoic acid synthesis (n=24), unlinked, D-alanine substituted, encoded by 1599__SBML_DOTASBML_DOT__peg_._1212.
- 24 UDP-glucose + Anteisopentadecanoyllipoteichoic acid (n=24), linked, unsubstituted ⇌ 24 UDP + Anteisopentadecanoyllipoteichoic acid (n=24), linked, glucose substituted in the cytosol. anteisopentadecanoyl-lipoteichoic acid synthesis (n=24), linked, glucose substituted (EC 2.4.1.52), encoded by 1599__SBML_DOTASBML_DOT__peg_._1119.
- UDP-glucosamine ⇌ UDP-galactosamine in the cytosol. UDPglucosamine 4-epimerase (EC 5.1.3.16), encoded by 1599__SBML_DOTASBML_DOT__peg_._384 or 1599__SBML_DOTASBML_DOT__peg_._660.
- H2O + Arbutin-6P ⇌ D-glucose-6-phosphate + Quinol in the cytosol. Arbutin 6-phosphate glucohydrolase (EC 3.2.1.86), encoded by 1599__SBML_DOTASBML_DOT__peg_._1778 or 1599__SBML_DOTASBML_DOT__peg_._1779 or 1599__SBML_DOTASBML_DOT__peg_._462.
- H2O + Salicin-6P → D-glucose-6-phosphate + Saligenin in the cytosol. 6-phospho-beta-glucosidase, encoded by 1599__SBML_DOTASBML_DOT__peg_._1778 or 1599__SBML_DOTASBML_DOT__peg_._1779 or 1599__SBML_DOTASBML_DOT__peg_._462.
- Citrate ⇌ Acetate + Oxaloacetate in the cytosol. citrate oxaloacetate-lyase (forming acetate from the pro-S carboxymethyl group of citrate) (EC 4.1.3.6), encoded by 1599__SBML_DOTASBML_DOT__peg_._1722 or 1599__SBML_DOTASBML_DOT__peg_._1723 or 1599__SBML_DOTASBML_DOT__peg_._1721.
- ATP + Phycite ⇌ ADP + D-Erythritol 4-phosphate in the cytosol. ATP:erythritol 4-phosphotransferase (EC 2.7.1.27), encoded by 1599__SBML_DOTASBML_DOT__peg_._1993.
- hexadecanoyl-acp + Malonyl-acyl-carrierprotein- → CO2 + ACP + 3-Oxooctodecanoyl-ACP in the cytosol. 3-Oxooctodecanoyl-ACP:malonyl-[acyl-carrier-protein] C-acyltransferase (decarboxylating) (EC 2.3.1.0), encoded by 1599__SBML_DOTASBML_DOT__peg_._1831 and 1599__SBML_DOTASBML_DOT__peg_._1839.
- H2O + 5-Hydroxyisourate → CO2 + H+ + (R)-Allantoin in the cytosol. rxn04132, no gene assigned.
- 24 ATP + 24 D-Alanine + Anteisopentadecanoyllipoteichoic acid (n=24), linked, unsubstituted → 24 PPi + 24 AMP + 47 H+ + Anteisopentadecanoyllipoteichoic acid (n=24), linked, D-alanine substituted in the cytosol. anteisopentadecanoyl-lipoteichoic acid synthesis (n=24), unlinked, D-alanine substituted, encoded by 1599__SBML_DOTASBML_DOT__peg_._1212.
- H2O + Se-Adenosylselenohomocysteine ⇌ Adenosine + Selenohomocysteine in the cytosol. Se-Adenosylselenohomocysteine hydrolase (EC 3.3.1.1), encoded by 1599__SBML_DOTASBML_DOT__peg_._1321 or 1599__SBML_DOTASBML_DOT__peg_._934.
- ATP + Protein histidine ⇌ ADP + H+ + Protein N-pros-phosphohistidine in the cytosol. ATP:protein-L-histidine N(pi)-phosphotransferase (EC 2.7.13.1), encoded by 1599__SBML_DOTASBML_DOT__peg_._1471 or 1599__SBML_DOTASBML_DOT__peg_._1936 or 1599__SBML_DOTASBML_DOT__peg_._677.
- 24 UDP-glucose + Isotetradecanoyllipoteichoic acid (n=24), linked, unsubstituted ⇌ 24 UDP + Isotetradecanoyllipoteichoic acid (n=24), linked, glucose substituted in the cytosol. isotetradecanoyl-lipoteichoic acid synthesis (n=24), linked, glucose substituted (EC 2.4.1.52), encoded by 1599__SBML_DOTASBML_DOT__peg_._1119.
- CTP + 1,2-dioctadec-11-enoyl-sn-glycerol 3-phosphate ⇌ PPi + H+ + CDP-1,2-dioctadec-11-enoylglycerol in the cytosol. CDP-diacylglycerol synthetase (n-C18:1) (EC 2.7.7.41), encoded by 1599__SBML_DOTASBML_DOT__peg_._261.
- CMP-N-acetylneuraminate + GM2 ⇌ CMP + H+ + GD2 in the cytosol. rxn06750 (EC 2.4.99.8), encoded by 1599__SBML_DOTASBML_DOT__peg_._1964.
- CTP + 1,2-dihexadecanoyl-sn-glycerol 3-phosphate ⇌ PPi + H+ + CDP-1,2-dihexadecanoylglycerol in the cytosol. CDP-diacylglycerol synthetase (n-C16:0) (EC 2.7.7.41), encoded by 1599__SBML_DOTASBML_DOT__peg_._261.
- NADH + H+ + 4-methyl-trans-pent-2-enoyl-ACP → NAD + 4-methyl-pentanoyl-ACP in the cytosol. 4-methyl-trans-pent-2-enoyl-ACP:NAD+ oxidoreductase (A-specific) (EC 1.3.1.0), encoded by 1599__SBML_DOTASBML_DOT__peg_._1845.
- Malonyl-acyl-carrierprotein- + 4-methyl-pentanoyl-ACP → CO2 + ACP + 6-methyl-3-oxo-heptanoyl-ACP in the cytosol. 4-methyl-pentanoyl-ACP:malonyl-[acyl-carrier-protein] C-acyltransferase (decarboxylating) (EC 2.3.1.0), encoded by 1599__SBML_DOTASBML_DOT__peg_._1831 and 1599__SBML_DOTASBML_DOT__peg_._1839.
- NADH + H+ + 12-methyl-trans-tridec-2-enoyl-ACP → NAD + 12-methyl-tridecanoyl-ACP in the cytosol. 12-methyl-trans-tridec-2-enoyl-ACP:NAD+ oxidoreductase (A-specific) (EC 1.3.1.0), encoded by 1599__SBML_DOTASBML_DOT__peg_._1845.
- Malonyl-acyl-carrierprotein- + 12-methyl-tridecanoyl-ACP → CO2 + ACP + 14-methyl-3-oxo-pentadecanoyl-ACP in the cytosol. 12-methyl-tridecanoyl-ACP:malonyl-[acyl-carrier-protein] C-acyltransferase (decarboxylating) (EC 2.3.1.0), encoded by 1599__SBML_DOTASBML_DOT__peg_._1831 and 1599__SBML_DOTASBML_DOT__peg_._1839.
- Protein serine ⇌ [Protein]-D-serine in the cytosol. [Protein]-L-serine epimerase (EC 5.1.1.16), encoded by 1599__SBML_DOTASBML_DOT__peg_._1244.
- ADP + ribose-5-phosphate ⇌ Phosphate + ADPribose in the cytosol. ADP:D-ribose-5-phosphate adenylyltransferase (EC 2.7.7.35), encoded by 1599__SBML_DOTASBML_DOT__peg_._1120 or 1599__SBML_DOTASBML_DOT__peg_._496.
- CMP-N-acetylneuraminate + alpha-N-Acetylneuraminyl-2,3-beta-D-galactosyl-R ⇌ CMP + H+ + alpha-N-Acetylneuraminyl-2,8-alpha-N-acetylneuraminyl-2,3-beta-D- galactosyl-R in the cytosol. CMP-N-acetylneuraminate:alpha-N-acetylneuraminyl-2,3-beta-D-galactoside alpha-2,8-N-acetylneuraminyltransferase (EC 2.4.99.8), encoded by 1599__SBML_DOTASBML_DOT__peg_._1964.
- H2O + S-Methyl-3-phospho-1-thio-D-glycerate ⇌ Phosphate + H+ + S-Methyl-1-thio-D-glycerate in the cytosol. S-Methyl-3-phospho-1-thio-D-glycerate phosphohydrolase (EC 3.1.3.14), encoded by 1599__SBML_DOTASBML_DOT__peg_._224.
- 24 UDP-glucose + Isohexadecanoyllipoteichoic acid (n=24), linked, unsubstituted ⇌ 24 UDP + Isohexadecanoyllipoteichoic acid (n=24), linked, glucose substituted in the cytosol. isohexadecanoyl-lipoteichoic acid synthesis (n=24), linked, glucose substituted (EC 2.4.1.52), encoded by 1599__SBML_DOTASBML_DOT__peg_._1119.
- 3-Lysolecithin ⇌ 2-Lysolecithin in the cytosol. Lysolecithin 2,3-acylmutase (EC 5.4.1.1), encoded by 1599__SBML_DOTASBML_DOT__peg_._532 or 1599__SBML_DOTASBML_DOT__peg_._854.
- CTP + 1,2-diisopentadecanoyl-sn-glycerol 3-phosphate ⇌ PPi + H+ + CDP-1,2-diisopentadecanoylglycerol in the cytosol. isopentadecanoyl-phosphatidate cytidylyltransferase (EC 2.7.7.41), encoded by 1599__SBML_DOTASBML_DOT__peg_._261.
- NAD + Dihydrolipoamide ⇌ NADH + H+ + Lipoamide in the cytosol. Dihydrolipoamide:NAD+ oxidoreductase (EC 1.8.1.4), encoded by 1599__SBML_DOTASBML_DOT__peg_._1617.
- H2O + cellobiose 6-phoshate → D-Glucose + D-glucose-6-phosphate in the cytosol. 6-phospho-beta-D-glucosyl-(1->4)-D-glucose 6-phosphoglucohydrolase (EC 3.2.1.86), encoded by (1599__SBML_DOTASBML_DOT__peg_._1778 or 1599__SBML_DOTASBML_DOT__peg_._1779 or 1599__SBML_DOTASBML_DOT__peg_._462) or (1599__SBML_DOTASBML_DOT__peg_._1778 or 1599__SBML_DOTASBML_DOT__peg_._1779 or 1599__SBML_DOTASBML_DOT__peg_._462).
- NADH + H+ + 8-methyl-trans-non-2-enoyl-ACP → NAD + 8-methyl-nonanoyl-ACP in the cytosol. 8-methyl-trans-non-2-enoyl-ACP:NAD+ oxidoreductase (A-specific) (EC 1.3.1.0), encoded by 1599__SBML_DOTASBML_DOT__peg_._1845.
- Malonyl-acyl-carrierprotein- + 8-methyl-nonanoyl-ACP → CO2 + ACP + 10-methyl-3-oxo-undecanoyl-ACP in the cytosol. 8-methyl-nonanoyl-ACP:malonyl-[acyl-carrier-protein] C-acyltransferase (decarboxylating) (EC 2.3.1.0), encoded by 1599__SBML_DOTASBML_DOT__peg_._1831 and 1599__SBML_DOTASBML_DOT__peg_._1839.
- ATP + NH3 + Undecaprenyl-diphospho-N-acetylmuramoyl--N-acetylglucosamine-L-ala-D-glu-meso-2-6-diaminopimeloyl-D-ala-D-ala → ADP + Phosphate + H+ + Undecaprenyl-diphospho-N-acetylmuramoyl-(N-acetylglucosamine)-L-alanyl-D-glutaminyl-meso-2,6-diaminopimeloyl-D-alanyl-D-alanine in the cytosol. Undecaprenyl-diphospho-N-acetylmuramoyl-(N-acetylglucosamine)- (EC 6.3.1.2), encoded by 1599__SBML_DOTASBML_DOT__peg_._701.
- AMP + Triphosphate ⇌ ADP + PPi in the cytosol. adenylate kinase (Inorganic triphosphate), encoded by 1599__SBML_DOTASBML_DOT__peg_._651.
- H2O + 5-Hydroxyisourate → CO2 + H+ + Allantoin in the cytosol. rxn04133, no gene assigned.
- H2O2 + trdrd → 2 H2O + trdox in the cytosol. hydrogen peroxide reductase (thioredoxin) (EC 1.11.1.-), encoded by Thioredoxin or Thioredoxin.
- NADH + H+ + trans-Octodec-2-enoyl-ACP → NAD + Octodecanoyl-ACP in the cytosol. trans-Octodec-2-enoyl-ACP:NAD+ oxidoreductase (A-specific) (EC 1.3.1.0), encoded by 1599__SBML_DOTASBML_DOT__peg_._1845.
- CTP + 1,2-ditetradecanoyl-sn-glycerol 3-phosphate ⇌ PPi + H+ + CDP-1,2-ditetradecanoylglycerol in the cytosol. CDP-diacylglycerol synthetase (n-C14:0) (EC 2.7.7.41), encoded by 1599__SBML_DOTASBML_DOT__peg_._261.
- 2-Dehydropantoate ⇌ Formaldehyde + 3-Methyl-2-oxobutanoate in the cytosol. 2-dehydropantoate formaldehyde-lyase (3-methyl-2-oxobutanoate-forming) (EC 2.1.2.11, 4.1.2.12), encoded by 1599__SBML_DOTASBML_DOT__peg_._1979.
- H2O + Adenosine 3-5-bisphosphate → Phosphate + AMP in the cytosol. Adenosine 3',5'-bisphosphate 3'-phosphohydrolase (EC 3.1.3.7), no gene assigned.
- 45 CDPglycerol + N-Acetyl-beta-D-mannosaminyl-1,4-N-acetyl-D- glucosaminyldiphosphoundecaprenol → 45 CMP + 45 H+ + Prenol-45n teichoic acid in the cytosol. CDP-glycerol:poly(glycerophosphate) glycerophosphotransferase (EC 2.7.8.12), no gene assigned.
- 45 UDP-glucose + Prenol-45n teichoic acid ⇌ 45 UDP + Prenol-45n teichoic acid-glucose substituted in the cytosol. Poly(glycerol-phosphate) alpha-glucosyltransferase (EC 2.4.1.52), encoded by 1599__SBML_DOTASBML_DOT__peg_._1119.
- 45 ATP + 45 D-Alanine + Prenol-45n teichoic acid → 45 PPi + 45 AMP + 90 H+ + Prenol-45n teichoic acid-alanine substituted in the cytosol. D-alanine-poly(phosphoribitol) ligase (EC 6.1.1.13), encoded by 1599__SBML_DOTASBML_DOT__peg_._1209 and 1599__SBML_DOTASBML_DOT__peg_._1210 and 1599__SBML_DOTASBML_DOT__peg_._1212.
- H+ + ocdca + Glycerophosphoglycerol → H2O + 1-Acyl-sn-glycero-3-phosphoglycerol octadecanoyl in the cytosol. Lysophospholipase L1 (2-acylglycerophosphoglycerol, n-C18:0) (periplasm) (EC 3.1.1.5), no gene assigned.
- H+ + ocdca + 1-Acyl-sn-glycero-3-phosphoglycerol octadecanoyl → H2O + Phosphatidylglycerol dioctadecanoyl in the cytosol. Phospholipase A2 (phosphatidylglycerol, n-C18:0) (periplasm) (EC 3.1.1.4), no gene assigned.
- 2 Phosphatidylglycerol dioctadecanoyl → Glycerol + Stearoylcardiolipin (B. subtilis) in the cytosol. stearoyl-cardiolipin synthase, no gene assigned.
- O2 + 2-Octaprenyl-6-methoxyphenol → H2O + 2-Octaprenyl-6-methoxy-1,4-benzoquinone in the cytosol. 2-octaprenyl-6-methoxyphenol hydroxylase, no gene assigned.
- H+ + Glycerophosphoethanolamine + ocdca → H2O + 2-Acyl-sn-glycero-3-phosphoethanolamine (n-C18:0) in the cytosol. Lysophospholipase L2 (2-acylglycerophosphoethanolamine, n-C18:0) (EC 3.1.1.5), no gene assigned.
- H+ + ocdca + 2-Acyl-sn-glycero-3-phosphoethanolamine (n-C18:0) → H2O + phosphatidylethanolamine dioctadecanoyl in the cytosol. Phospholipase A1 (phosphatidylethanolamine, n-C18:0) (periplasm) (EC 3.1.1.32), no gene assigned.
- H2O + 30 UDP-glucose + 30 UDP-N-acetyl-D-galactosamine → 30 UDP + 30 H+ + 30 UMP + tcam in the cytosol. TECA4S, no gene assigned.
- 2 H2O + 2 Tiglyl-CoA → O2 + 2 2-Methylbutyryl-CoA in the cytosol. (S)-2-methylbutanoyl-CoA:oxygen 2,3-oxidoreductase (EC 1.3.99.2), no gene assigned.
- Isopentenyldiphosphate + all-trans-Hexaprenyl diphosphate → PPi + H+ + all-trans-Heptaprenyl diphosphate in the cytosol. trans-hexaprenyltranstransferase (EC 2.5.1.-, 2.5.1.30), no gene assigned.
- Isopentenyldiphosphate + all-trans-Heptaprenyl diphosphate → PPi + H+ + Farnesylfarnesylgeraniol in the cytosol. rxn12008 (EC 2.5.1.-), no gene assigned.
- O2 + 2 2-Octaprenylphenol → 2 2-Octaprenyl-6-hydroxyphenol in the cytosol. 2-octaprenylphenol hydroxylase, no gene assigned.
- ATP + H2CO3 + Holo-[carboxylase] ⇌ ADP + Phosphate + H+ + Carboxybiotin-carboxyl-carrier protein in the cytosol. biotin-carboxyl-carrier-protein:carbon-dioxide ligase (ADP-forming) (EC 6.3.4.14), encoded by 1599__SBML_DOTASBML_DOT__peg_._1714 and 1599__SBML_DOTASBML_DOT__peg_._1840 and 1599__SBML_DOTASBML_DOT__peg_._1842.
- Acetyl-CoA + Carboxybiotin-carboxyl-carrier protein → Malonyl-CoA + Holo-[carboxylase] in the cytosol. Acetyl-CoA:carbon-dioxide ligase (ADP-forming) (EC 6.4.1.2), encoded by 1599__SBML_DOTASBML_DOT__peg_._1843 and 1599__SBML_DOTASBML_DOT__peg_._1844.
- NADH + H+ + Menaquinone 8 → NAD + Menaquinol 8 in the cytosol. NADH dehydrogenase (menaquinone-8 & 0 protons) (EC 1.6.5.3), encoded by 1599__SBML_DOTASBML_DOT__peg_._1750 or 1599__SBML_DOTASBML_DOT__peg_._178.
- L-Lactate + Menaquinone 8 → Pyruvate + Menaquinol 8 in the cytosol. L-Lactate dehydrogenase (menaquinone) (EC 1.1.2.3), encoded by 1599__SBML_DOTASBML_DOT__peg_._1047 or 1599__SBML_DOTASBML_DOT__peg_._1403.
- S-Adenosyl-L-methionine + 2-Demethylmenaquinone 8 → S-Adenosyl-homocysteine + H+ + Menaquinone 8 in the cytosol. S-adenosylmethione:2-demethylmenaquinone methyltransferase, no gene assigned.
- S-Adenosyl-homocysteine + H+ + Menaquinone 7 → S-Adenosyl-L-methionine + 2dmmq7 in the cytosol. S-adenosylmethione:2-demthylmenaquinone methyltransferase (menaquinone 7), no gene assigned.
- NADH + CO2 + PPi + H+ + 2dmmq7 → NAD + 1-4-Dihydroxy-2-naphthoate + all-trans-Heptaprenyl diphosphate in the cytosol. 1,4-dihydroxy-2-naphthoate octaprenyltransferase, no gene assigned.